# Cardiolipin Biosynthesis CL(14:0/18:0/18:0/18:0) (SMP0008373, PW009231)

Organism: Saccharomyces cerevisiae
Category: Metabolic

## Reactions and transport
1. Hydrogen Ion + Glycerone phosphate + NADPH => NADP + Glycerol 3-phosphate
2. (2E)-Hexadecenoyl-CoA + Glycerol 3-phosphate => Coenzyme A + 1-palmitoylglycerol 3-phosphate; catalysed by Glycerol-3-phosphate O-acyltransferase (GPT2, SCT1)
3. Palmityl-CoA + 1-palmitoylglycerol 3-phosphate => Coenzyme A + PA(14:0/18:0); catalysed by oleoyl-CoA: lysophosphatidate acyltransferase (LOA1, ALE1, TGL4, SLC1, TGL5)
4. Transport: PA(14:0/18:0) [Mitochondrial Outer Membrane] => PA(14:0/18:0) [Inner Membrane]; transporter: Ups1/Mdm35p heterodimer (UPS1, MDM35)
5. Transport: PA(14:0/18:0) [Endoplasmic Reticulum] => PA(14:0/18:0) [Mitochondrial Outer Membrane]; transporter: ERMES COMPLEX (MMM1, MDM12, MDM10, MDM34)
6. Cytidine triphosphate + Hydrogen Ion + PA(14:0/18:0) => CDP-DG(14:0/18:0) + Pyrophosphate; catalysed by Phosphatidate cytidylyltransferase (CDS1, TAM41); EC 2.7.7.41
7. CDP-DG(14:0/18:0) + Glycerol 3-phosphate => Cytidine monophosphate + Hydrogen Ion + PGP(14:0/18:0); catalysed by CDP-diacylglycerol--glycerol-3-phosphate 3-phosphatidyltransferase (PGS1); EC 2.7.8.5
8. Water + PGP(14:0/18:0) => PG(14:0/18:0) + Phosphate; catalysed by Phosphatidylglycerophosphatase GEP4, mitochondrial (GEP4); EC 3.1.3.27
9. PG(14:0/18:0) + CDP-DG(18:0/18:0) => Cytidine monophosphate + CL(14:0/18:0/18:0/18:0) + Hydrogen Ion; catalysed by Cardiolipin synthase (CMP-forming) (CRD1); EC 2.7.8.41
10. CL(14:0/18:0/18:0/18:0) => CL(14:0/18:0/18:0/18:0) (the change is not specified)
11. CL(14:0/18:0/18:0/18:0) => 1-MLCL(0:0/18:0/18:0/18:0); catalysed by lipase Cldp1 (CENPK1137D_3078)
12. 1-MLCL(0:0/18:0/18:0/18:0) => 2-MLCL(18:0/18:0/18:0/0:0)
13. 2-MLCL(18:0/18:0/18:0/0:0) => 2-MLCL(18:0/18:0/18:0/0:0) (the change is not specified)
14. 2-MLCL(18:0/18:0/18:0/0:0) => CL(14:0/18:0/18:0/18:0); catalysed by transacylase Taz1p (CENPK1137D_1833)

## Proteins
Glycerol-3-phosphate O-acyltransferase 2 (GPT2, P36148); Glycerol-3-phosphate O-acyltransferase 1 (SCT1, P32784); acyl-CoA:lyso-phospholipid acyltransferase (ALE1, Q08548); Probable 1-acyl-sn-glycerol-3-phosphate acyltransferase (SLC1, P33333); Lipase 4 (TGL4, P36165); Lysophosphatidic acid:oleoyl-CoA acyltransferase 1 (LOA1, Q06508); Lipase 5 (TGL5, Q12043); CDP-diacylglycerol--glycerol-3-phosphate 3-phosphatidyltransferase (PGS1, P25578); Phosphatidate cytidylyltransferase, mitochondrial (TAM41, P53230); Phosphatidylglycerophosphatase GEP4, mitochondrial (GEP4, P38812); Protein UPS1, mitochondrial (UPS1, Q05776); Mitochondrial distribution and morphology protein 34 (MDM34, P53083); Phosphatidate cytidylyltransferase (CDS1, P38221); Mitochondrial distribution and morphology protein 35 (MDM35, O60200); Maintenance of mitochondrial morphology protein 1 (MMM1, P41800); Mitochondrial distribution and morphology protein 10 (MDM10, P18409); Mitochondrial distribution and morphology protein 12 (MDM12, Q92328); Cardiolipin synthase (CMP-forming) (CRD1, Q07560); lipase Cldp1 (CENPK1137D_3078, N1P9W4); transacylase Taz1p (CENPK1137D_1833, N1NWI7)

## Metabolites
(2E)-Hexadecenoyl-CoA; 1-MLCL(0:0/18:0/18:0/18:0); 1-palmitoylglycerol 3-phosphate; 2-MLCL(18:0/18:0/18:0/0:0); CDP-DG(14:0/18:0); CDP-DG(18:0/18:0); CL(14:0/18:0/18:0/18:0); Coenzyme A; Cytidine monophosphate; Cytidine triphosphate; Glycerol 3-phosphate; Glycerone phosphate; Hydrogen Ion; NADP; NADPH; PA(14:0/18:0); PG(14:0/18:0); PGP(14:0/18:0); Palmityl-CoA; Phosphate; Pyrophosphate; Water

## Description
The biosynthesis of cardiolipin (CL) begins in the endoplasmic reticulum. Glycerone phosphate interacts with an NADPH resulting in the release of NADP and glycerol 3-phosphate. Glycerol 3-phosphate reacts with glycerol-3-phosphate O-acyltransferase resulting in the release of 1-acyl-sn-glycerol 3-phosphate (lysophosphatidic acid or LysoPA). The resulting compound reacts with an acyl-CoA via lysophosphatidate acyltransferase, resulting in the release of a phosphatidic acid (PA or 1,2-diacyl-sn-glycerol 3-phosphate). Phosphatidic acid is transported to the mitochondrial outer membrane. Once in, it gets transported into the mitochondrial inner membrane. The phosphatidic acid reacts with cytidine triphosphate through a phosphatidate cytidyltransferase resulting in the release of a CDP-diacylglycerol (CDP-DG). The resulting compound reacts with a glycerol 3-phosphate through a CDP-diacylglycerol-glycerol-3-phosphate 3-phosphatidyltransferase resulting in the release of cytidine monophosphate and phosphatidylglycerophosphate (PGP). PGP reacts with phosphatidylglycerophosphatase GEP4 resulting in the release of phosphatidylglycerol (PG). PG reacts with a CDP-DG through a cardiolipin synthase resulting in the release of CL and cytidine monophosphate. Cardiolipin remodelling begins with the removal of an acyl chain to form 1-monolysocardiolipin (1-MLCL) via the lipase Cld1p. This is followed by the enzyme Taz1p transferring an acyl chain from a phospholipid (e.g. phosphatidylcholine) to reform cardiolipin.